One subsystem of AGORA2 Streptococcus pneumoniae GA41301, a genome-scale metabolic model of Streptococcus pneumoniae GA41301, version 2.01: 9 reactions and 1 gene.

1. 1-deoxy-D-xylulose 5-phosphate synthase, EC 4.1.3.37
   Glyceraldehyde 3-phosphate + H+ + Pyruvate => CO2 + 1-deoxy-D-xylulose 5-phosphate  (cytosol)

2. 1-deoxy-D-xylulose reductoisomerase, EC 1.1.1.267
   1-deoxy-D-xylulose 5-phosphate + H+ + NADPH => 2-C-methyl-D-erythritol 4-phosphate + NADP+  (cytosol)

3. 2-C-methyl-D-erythritol 4-phosphate cytidylyltransferase, EC 2.7.7.60
   2-C-methyl-D-erythritol 4-phosphate + CTP + H+ => 4-(cytidine 5-diphospho)-2-C-methyl-D-erythritol + Diphosphate  (cytosol)
   Genes: SPAR68_RS09855

4. 4-(cytidine 5-diphospho)-2-C-methyl-D-erythritol kinase, EC 2.7.1.148
   4-(cytidine 5-diphospho)-2-C-methyl-D-erythritol + ATP => 2-phospho-4-(cytidine 5-diphospho)-2-C-methyl-D-erythritol + ADP + H+  (cytosol)

5. 2-C-methyl-D-erythritol 2,4-cyclodiphosphate synthase, EC 4.6.1.12
   2-phospho-4-(cytidine 5-diphospho)-2-C-methyl-D-erythritol => 2-C-methyl-D-erythritol 2,4-cyclodiphosphate + CMP  (cytosol)

6. 2C-methyl-D-erythritol 2,4 cyclodiphosphate dehydratase, EC 1.17.7.1
   2-C-methyl-D-erythritol 2,4-cyclodiphosphate + NADH => 1-hydroxy-2-methyl-2-(E)-butenyl 4-diphosphate + H2O + NAD+  (cytosol)

7. 1-hydroxy-2-methyl-2-(E)-butenyl 4-diphosphate reductase (dmpp), EC 1.17.1.2
   1-hydroxy-2-methyl-2-(E)-butenyl 4-diphosphate + H+ + NADH => Dimethylallyl diphosphate + H2O + NAD+  (cytosol)

8. prenyl transferase, EC 2.5.1.30
   Farnesyl diphosphate + 4 Isopentenyl diphosphate => all-trans-Heptaprenyl diphosphate + 4 Diphosphate  (cytosol)

9. all-trans-Heptaprenyltransferase, EC 2.5.1.90
   all-trans-Heptaprenyl diphosphate + Isopentenyl diphosphate => all-trans-Octaprenyl diphosphate + Diphosphate  (cytosol)

Subsystem: Terpenoid backbone biosynthesis